Transport reactions in Homo sapiens (part 18 of 21)
Subsystem of blankName (saracardoso/Metabolic_Models), a genome-scale metabolic model of Homo sapiens. It holds 4034 reactions and 586 genes.

3373. Transport of Cholesterol-Ester-Palm, Endoplasmatic Reticulum, within Lipoproteins
   cholesterol-ester-palm [endoplasmic reticulum] -> cholesterol-ester-palm [cytosol]
   Evidence: PMID 10998465 Closed in the default model.

3374. Transport of Cholesterol-Ester-Palm, Extracellular Space, within Lipoproteins
   cholesterol-ester-palm [cytosol] -> cholesterol-ester-palm [extracellular]
   Evidence: PMID 10998465 Closed in the default model.

3375. Transport of (24S)-24-Hydroxycholesterol, Endoplasmatic Reticulum, within Lipoproteins
   24-hydroxycholesterol [endoplasmic reticulum] -> 24-hydroxycholesterol [cytosol]
   Evidence: PMID 10998465 Closed in the default model.

3376. Transport of (24S)-24-Hydroxycholesterol, Extracellular Space, within Lipoproteins
   24-hydroxycholesterol [cytosol] -> 24-hydroxycholesterol [extracellular]
   Evidence: PMID 10998465

3377. Transport of 25-Hydroxycholesterol, Endoplasmatic Reticulum, within Lipoproteins
   25-hydroxycholesterol [endoplasmic reticulum] -> 25-hydroxycholesterol [cytosol]
   Evidence: PMID 10998465

3378. Transport of 25-Hydroxycholesterol, Extracellular Space, within Lipoproteins
   25-hydroxycholesterol [cytosol] -> 25-hydroxycholesterol [extracellular]
   Evidence: PMID 10998465

3379. Transport of Desmosterol, Endoplasmatic Reticulum, within Lipoproteins
   desmosterol [endoplasmic reticulum] -> desmosterol [cytosol]
   Evidence: PMID 10998465 Closed in the default model.

3380. Transport of Desmosterol, Extracellular Space, within Lipoproteins
   desmosterol [cytosol] -> desmosterol [extracellular]
   Evidence: PMID 10998465

3381. Transport of 3-Iodo-L-Tyrosine
   3-iodo-L-tyrosine [cytosol] + Na+ [extracellular] <-> Na+ [cytosol] + 3-iodo-L-tyrosine [extracellular]

3382. Transport of 3, 5-Diiodo-L-Tyrosine
   3,5-diiodo-L-tyrosine [cytosol] + Na+ [extracellular] <-> Na+ [cytosol] + 3,5-diiodo-L-tyrosine [extracellular]

3383. Transport of 13-Cis-Retinoate
   13-cis-retinoate [cytosol] <-> 13-cis-retinoate [extracellular]

3384. Transport of 9-Cis-Retinoate
   9-cis-retinoate [cytosol] <-> 9-cis-retinoate [extracellular]

3385. 2, 5-Dihydroxybenzoate Diffusion, Cytosol
   2,5-dihydroxybenzoate [cytosol] <-> 2,5-dihydroxybenzoate [extracellular]

3386. Formyl-N-Acetyl-5-Methoxykynurenamine Diffusion, Cytosol
   formyl-N-acetyl-5-methoxykynurenamine [cytosol] <-> formyl-N-acetyl-5-methoxykynurenamine [extracellular]

3387. Peroxynitrite Diffusion, Cytosol
   peroxynitrite [cytosol] <-> peroxynitrite [extracellular]
   Evidence: PMID 19267456

3388. Transport of HomocysteineThiolactone
   homocysteine-thiolactone [cytosol] <-> homocysteine-thiolactone [extracellular]
   Evidence: PMID 22406444

3389. Transport (ATP-Dependent) into Extracellular Space
   ATP [cytosol] + gamma-glutamyl-cysteine [cytosol] + H2O [cytosol] -> ADP [cytosol] + H+ [cytosol] + Pi [cytosol] + gamma-glutamyl-cysteine [extracellular]
   Evidence: PMID 12897433

3390. Melatonin Diffusion, Cytosol
   melatonin [cytosol] -> melatonin [extracellular]
   Evidence: PMID 15649735

3391. 6-Hydroxymelatonin Diffusion, Cytosol
   6-hydroxymelatonin [cytosol] -> 6-hydroxymelatonin [extracellular]

3392. Assumed Passive Diffusion into Extracellular Space
   picolinic acid [cytosol] <-> picolinic acid [extracellular]

3393. Assumed Passive Diffusion into Extracellular Space
   uroporphyrin I [cytosol] <-> uroporphyrin I [extracellular]

3394. Assumed Passive Diffusion into Extracellular Space
   porphobilinogen [cytosol] <-> porphobilinogen [extracellular]

3395. Assumed Passive Diffusion into Extracellular Space
   propane-1,2-diol [cytosol] <-> propane-1,2-diol [extracellular]

3396. Assumed Passive Diffusion into Extracellular Space
   S-adenosylmethioninamine [cytosol] -> S-adenosylmethioninamine [extracellular]
   Evidence: PMID 12031851 Closed in the default model.

3397. Assumed Passive Diffusion into Extracellular Space
   L-xylulose [cytosol] <-> L-xylulose [extracellular]

3398. Assumed Passive Diffusion into Extracellular Space
   D-xylulose [cytosol] <-> D-xylulose [extracellular]

3399. Assumed Passive Diffusion into Extracellular Space
   D-gluconic acid [cytosol] <-> D-gluconic acid [extracellular]

3400. Assumed Passive Diffusion into Extracellular Space
   malonic-dialdehyde [cytosol] <-> malonic-dialdehyde [extracellular]
   Evidence: PMID 7132582

3401. Assumed Passive Diffusion into Extracellular Space
   imidazole-4-acetate [extracellular] <-> imidazole-4-acetate [cytosol]

3402. Passive Diffusion into Extracellular Space
   sphinganine [extracellular] <-> sphinganine [cytosol]
   Evidence: PMID 16009329, 25133174

3403. MAR08737
   sphinganine [cytosol] <-> sphinganine [endoplasmic reticulum]

3404. Assumed Passive Diffusion into Extracellular Space
   2-arachidonoylglycerol [cytosol] <-> 2-arachidonoylglycerol [extracellular]
   Evidence: PMID 16808043, 25817877

3405. Transport (ATP-Dependent) into Extracellular Space
   12,13-hydroxyoctadec-9(z)-enoate [cytosol] + ATP [cytosol] + H2O [cytosol] -> ADP [cytosol] + H+ [cytosol] + Pi [cytosol] + 12,13-hydroxyoctadec-9(z)-enoate [extracellular]
   Evidence: PMID 9831619, 5555776, 23104810

3406. Transport (ATP-Dependent) into Extracellular Space
   9,10-hydroxyoctadec-12(Z)-enoate [cytosol] + ATP [cytosol] + H2O [cytosol] -> ADP [cytosol] + H+ [cytosol] + Pi [cytosol] + 9,10-hydroxyoctadec-12(Z)-enoate [extracellular]
   Evidence: PMID 9831619, 5555776, 23104810

3407. Transport to Extracellular Space
   fructose-1,6-bisphosphate [cytosol] <-> fructose-1,6-bisphosphate [extracellular]

3408. Transport of Cocaine
   cocaine [extracellular] <-> cocaine [cytosol]

3409. Transport of Cocaine, Endoplasmic Reticulum
   cocaine [cytosol] <-> cocaine [endoplasmic reticulum]

3410. Transport of 5-Amino-2-Oxopentanoic Acid, Peroxisome
   5-amino-2-oxopentanoic acid [peroxisome] <-> 5-amino-2-oxopentanoic acid [cytosol]

3411. Transport of 5-Amino-2-Oxopentanoic Acid, Extracellular
   5-amino-2-oxopentanoic acid [cytosol] <-> 5-amino-2-oxopentanoic acid [extracellular]

3412. Transport of Lanosterol, Endoplasmic Reticulum
   lanosterol [endoplasmic reticulum] -> lanosterol [cytosol] Closed in the default model.

3413. Transport of Lanosterol
   lanosterol [cytosol] -> lanosterol [extracellular]
   Evidence: PMID 10998465

3414. Dopamine 4-0-Sulfate Transport (Diffusion)
   Dopamine 4-O-Sulphate [cytosol] -> Dopamine 4-O-Sulphate [extracellular]
   Evidence: PMID 23826355

3415. Dopamine 4-O-Glucuronide Transport, EC 3.6.3.44
   ATP [cytosol] + H2O [cytosol] + Dopamine-4-O-Glucuronide [cytosol] -> ADP [cytosol] + H+ [cytosol] + Pi [cytosol] + Dopamine-4-O-Glucuronide [extracellular]
   Genes: ABCC1 Closed in the default model.

3416. Dopamine 3-O-Glucuronide Transport, EC 3.6.3.44
   ATP [cytosol] + H2O [cytosol] + Dopamine-3-O-Glucuronide [cytosol] -> ADP [cytosol] + H+ [cytosol] + Pi [cytosol] + Dopamine-3-O-Glucuronide [extracellular]
   Genes: ABCC1
   Evidence: PMID 8640791 Closed in the default model.

3417. Transport of 5-S-Glutathionyl-L-Dopa, EC 3.6.3.44
   5-S-glutathionyl-L-dopa [cytosol] + ATP [cytosol] + H2O [cytosol] -> ADP [cytosol] + H+ [cytosol] + Pi [cytosol] + 5-S-glutathionyl-L-dopa [extracellular]
   Genes: RALBP1 or ABCC1
   Evidence: PMID 9164836 Closed in the default model.

3418. Transport of 5-S-Cysteinyldopa
   5-S-cysteinyldopa [cytosol] -> 5-S-cysteinyldopa [extracellular] Closed in the default model.

3419. Transport of 4-S-Glutathionyl-5, 6-Dihydroxyindoline
   ATP [cytosol] + H2O [cytosol] + 4-S-Glutathionyl-5,6-Dihydroxyindoline [cytosol] -> ADP [cytosol] + H+ [cytosol] + Pi [cytosol] + 4-S-Glutathionyl-5,6-Dihydroxyindoline [extracellular] Closed in the default model.

3420. Transport of 5-S-Cysteinyldopamine
   5-S-Cysteinyldopamine [cytosol] -> 5-S-Cysteinyldopamine [extracellular] Closed in the default model.

3421. Transport of 5-S-Glutathionyl-Dopamine, EC 3.6.3.44
   5-S-glutathionyl-dopamine [cytosol] + ATP [cytosol] + H2O [cytosol] -> ADP [cytosol] + H+ [cytosol] + Pi [cytosol] + 5-S-glutathionyl-dopamine [extracellular]
   Genes: RALBP1 or ABCC1 Closed in the default model.

3422. Transport of 6, 7-Dihydroxy-1, 2, 3, 4-Tetrahydroisoquinoline
   6,7-dihydroxy-1,2,3,4-tetrahydroisoquinoline [cytosol] -> 6,7-dihydroxy-1,2,3,4-tetrahydroisoquinoline [extracellular]
   Evidence: PMID 8420138 Closed in the default model.

3423. Transport of 6, 7-Dihydroxy-1, 2, 3, 4-Tetrahydroisoquinoline
   1,2-dehydrosalsolinol [cytosol] -> 1,2-dehydrosalsolinol [extracellular]
   Evidence: PMID 8420138 Closed in the default model.

3424. Ganglioside Ga1 (Asialo Gm1) Endocytosis
   GA1 [extracellular] -> GA1 [lysosome]

3425. Lactosylceramide Endocytosis
   Galactosyl Glucosyl Ceramide [extracellular] -> Galactosyl Glucosyl Ceramide [Golgi apparatus] Closed in the default model.

3426. Lactosylceramide Endocytosis
   Galactosyl Glucosyl Ceramide [extracellular] -> Galactosyl Glucosyl Ceramide [lysosome] Closed in the default model.

3427. Ganglioside Gd3 Endocytosis
   GD3 [extracellular] -> GD3 [Golgi apparatus]

3428. Ganglioside Gd3 Endocytosis
   GD3 [extracellular] -> GD3 [lysosome] Closed in the default model.

3429. Transport of Gd3, Lysosomal
   GD3 [lysosome] -> GD3 [cytosol]

3430. Ganglioside Gm1 Endocytosis
   Ganglioside Gm1 [extracellular] -> Ganglioside Gm1 [lysosome]

3431. Ganglioside Gm2 Endocytosis
   GM2 [extracellular] -> GM2 [Golgi apparatus]

3432. Ganglioside Gm2 Endocytosis
   GM2 [extracellular] -> GM2 [lysosome]

3433. Omega Hydroxy Testosterone Transport
   19-hydroxytestosterone [cytosol] <-> 19-hydroxytestosterone [endoplasmic reticulum]

3434. UDPgalactose Transport (Nuclear)
   UDP-galactose [cytosol] -> UDP-galactose [nucleus] Closed in the default model.

3435. UDPgalactose Transport, Endoplasmatic Reticulum
   UDP-galactose [cytosol] -> UDP-galactose [endoplasmic reticulum] Closed in the default model.

3436. Fatty Acid Intracellular Transport, Mitochondrial
   (9Z,12Z,15Z,18Z)-tetracosatetraenoyl-CoA [cytosol] -> (9Z,12Z,15Z,18Z)-tetracosatetraenoyl-CoA [mitochondria] Closed in the default model.

3437. Fatty Acid Intracellular Transport, Mitochondrial
   (6Z,9Z,12Z,15Z,18Z)-tetracosapentaenoyl-CoA [cytosol] -> (6Z,9Z,12Z,15Z,18Z)-tetracosapentaenoyl-CoA [mitochondria] Closed in the default model.

3438. Fatty Acid Intracellular Transport, Mitochondrial
   (9Z,12Z,15Z,18Z,21Z)-tetracosapentaenoyl-CoA [cytosol] -> (9Z,12Z,15Z,18Z,21Z)-tetracosapentaenoyl-CoA [mitochondria] Closed in the default model.

3439. Transport of 3, 4-Dihydroxyphenylethanol via Passive Diffusion
   3,4-Dihydroxyphenylethanol [extracellular] <-> 3,4-Dihydroxyphenylethanol [cytosol]

3440. Galactocerebroside Intracellular Transport
   D-galactosyl-N-acylsphingosine [cytosol] -> D-galactosyl-N-acylsphingosine [endoplasmic reticulum] Closed in the default model.

3441. Galactocerebroside Intracellular Transport
   D-galactosyl-N-acylsphingosine [cytosol] -> D-galactosyl-N-acylsphingosine [nucleus] Closed in the default model.

3442. Ceramide Transport Protei
   ceramide pool [cytosol] -> ceramide pool [nucleus] Closed in the default model.

3443. Transport of Gd1A
   GD1a [Golgi apparatus] -> GD1a [cytosol]

3444. ADP/ATP Transporter, Golgi
   ADP [Golgi apparatus] + ATP [cytosol] -> ADP [cytosol] + ATP [Golgi apparatus] Closed in the default model.

3445. Transport of Gd1B
   GD1b [cytosol] <-> GD1b [lysosome]

3446. Adenosine 3', 5'-Bisphosphate Lysosome Transport
   PAP [lysosome] -> PAP [cytosol] Closed in the default model.

3447. Glucuronidated bile acid excretion (CA-24G)
   ATP [cytosol] + H2O [cytosol] + Cholic acid-24glucuronide, CA-24G [cytosol] -> ADP [cytosol] + H+ [cytosol] + Pi [cytosol] + Cholic acid-24glucuronide, CA-24G [extracellular]
   Genes: ABCC2 or ABCC3 or ABCG2
   Evidence: PMID 10529008, 25210150 Closed in the default model.

3448. Glucuronidated Compound Transport (CA-24G)
   Cholic acid-24glucuronide, CA-24G [cytosol] -> Cholic acid-24glucuronide, CA-24G [endoplasmic reticulum] Closed in the default model.

3449. Glucuronidated bile acid excretion (CDCA-24G)
   ATP [cytosol] + H2O [cytosol] + Chenodeoxycholic acid-24glucuronide, CDCA-24G [cytosol] -> ADP [cytosol] + H+ [cytosol] + Pi [cytosol] + Chenodeoxycholic acid-24glucuronide, CDCA-24G [extracellular]
   Genes: ABCC2 or ABCB11 or ABCC3 or ABCG2
   Evidence: PMID 10529008, 25210150 Closed in the default model.

3450. Glucuronidated Compound Transport (CDCA-24G)
   Chenodeoxycholic acid-24glucuronide, CDCA-24G [cytosol] -> Chenodeoxycholic acid-24glucuronide, CDCA-24G [endoplasmic reticulum] Closed in the default model.

3451. Glucuronidated bile acid excretion (CDCA-3G)
   ATP [cytosol] + H2O [cytosol] + Chenodeoxycholic acid-3glucuronide, CDCA-3G [cytosol] -> ADP [cytosol] + H+ [cytosol] + Pi [cytosol] + Chenodeoxycholic acid-3glucuronide, CDCA-3G [extracellular]
   Genes: ABCC2 or ABCB11 or ABCC3 or ABCG2
   Evidence: PMID 10529008, 25210150 Closed in the default model.

3452. Glucuronidated Compound Transport (CDCA-3G)
   Chenodeoxycholic acid-3glucuronide, CDCA-3G [cytosol] -> Chenodeoxycholic acid-3glucuronide, CDCA-3G [endoplasmic reticulum] Closed in the default model.

3453. Glucuronidated bile acid excretion (DCA-24g)
   ATP [cytosol] + H2O [cytosol] + Deoxycholic acid-24glucuronide, CDA-24G [cytosol] -> ADP [cytosol] + H+ [cytosol] + Pi [cytosol] + Deoxycholic acid-24glucuronide, CDA-24G [extracellular]
   Genes: ABCC2 or ABCB11 or ABCC3 or ABCG2
   Evidence: PMID 10529008, 25210150 Closed in the default model.

3454. Glucuronidated Compound Transport (DCA-24g)
   Deoxycholic acid-24glucuronide, CDA-24G [cytosol] -> Deoxycholic acid-24glucuronide, CDA-24G [endoplasmic reticulum] Closed in the default model.

3455. Glucuronidated bile acid excretion (DCA-3G)
   ATP [cytosol] + H2O [cytosol] + Deoxycholic acid-3glucuronide, CDA-3G [cytosol] -> ADP [cytosol] + H+ [cytosol] + Pi [cytosol] + Deoxycholic acid-3glucuronide, CDA-3G [extracellular]
   Genes: ABCC2 or ABCB11 or ABCC3 or ABCG2
   Evidence: PMID 10529008, 25210150 Closed in the default model.

3456. Glucuronidated Compound Transport (DCA-3G)
   Deoxycholic acid-3glucuronide, CDA-3G [cytosol] -> Deoxycholic acid-3glucuronide, CDA-3G [endoplasmic reticulum] Closed in the default model.

3457. Glucuronidated bile acid excretion (HCA-24G)
   ATP [cytosol] + H2O [cytosol] + Hyocholic acid-24glucuronide, HCA-24G [cytosol] -> ADP [cytosol] + H+ [cytosol] + Pi [cytosol] + Hyocholic acid-24glucuronide, HCA-24G [extracellular]
   Genes: ABCC2 or ABCB11 or ABCC3 or ABCG2
   Evidence: PMID 10529008, 25210150 Closed in the default model.

3458. Glucuronidated Compound Transport (HCA-24G)
   Hyocholic acid-24glucuronide, HCA-24G [cytosol] -> Hyocholic acid-24glucuronide, HCA-24G [endoplasmic reticulum] Closed in the default model.

3459. Glucuronidated bile acid excretion (HCA-6G)
   ATP [cytosol] + H2O [cytosol] + Hyocholic acid-6glucuronide, HCA-6G [cytosol] -> ADP [cytosol] + H+ [cytosol] + Pi [cytosol] + Hyocholic acid-6glucuronide, HCA-6G [extracellular]
   Genes: ABCC2 or ABCB11 or ABCC3 or ABCG2
   Evidence: PMID 10529008, 25210150 Closed in the default model.

3460. Glucuronidated Compound Transport (HCA-6G)
   Hyocholic acid-6glucuronide, HCA-6G [cytosol] -> Hyocholic acid-6glucuronide, HCA-6G [endoplasmic reticulum] Closed in the default model.

3461. Glucuronidated bile acid excretion (HDCA-24G)
   ATP [cytosol] + H2O [cytosol] + Hyodeoxycholic acid-24glucuronide, HDCA-24G [cytosol] -> ADP [cytosol] + H+ [cytosol] + Pi [cytosol] + Hyodeoxycholic acid-24glucuronide, HDCA-24G [extracellular]
   Genes: ABCC2 or ABCB11 or ABCC3 or ABCG2
   Evidence: PMID 10529008, 25210150 Closed in the default model.

3462. Glucuronidated Compound Transport (HDCA-24G)
   Hyodeoxycholic acid-24glucuronide, HDCA-24G [cytosol] -> Hyodeoxycholic acid-24glucuronide, HDCA-24G [endoplasmic reticulum] Closed in the default model.

3463. Glucuronidated bile acid excretion (HDCA-6G)
   ATP [cytosol] + H2O [cytosol] + Hyodeoxycholic acid-6glucuronide, HDCA-6G [cytosol] -> ADP [cytosol] + H+ [cytosol] + Pi [cytosol] + Hyodeoxycholic acid-6glucuronide, HDCA-6G [extracellular]
   Genes: ABCC2 or ABCB11 or ABCC3 or ABCG2
   Evidence: PMID 10529008, 25210150 Closed in the default model.

3464. Glucuronidated Compound Transport (HDCA-6G)
   Hyodeoxycholic acid-6glucuronide, HDCA-6G [cytosol] -> Hyodeoxycholic acid-6glucuronide, HDCA-6G [endoplasmic reticulum] Closed in the default model.

3465. Glucuronidated bile acid excretion (LCA-24G)
   ATP [cytosol] + H2O [cytosol] + Lithocholic acid-24glucuronide, CDCA-24G [cytosol] -> ADP [cytosol] + H+ [cytosol] + Pi [cytosol] + Lithocholic acid-24glucuronide, CDCA-24G [extracellular]
   Genes: ABCC2 or ABCB11 or ABCC3 or ABCG2
   Evidence: PMID 10529008, 25210150 Closed in the default model.

3466. Glucuronidated Compound Transport (LCA-24G)
   Lithocholic acid-24glucuronide, CDCA-24G [cytosol] -> Lithocholic acid-24glucuronide, CDCA-24G [endoplasmic reticulum] Closed in the default model.

3467. Glucuronidated bile acid excretion (LCA-3G)
   ATP [cytosol] + H2O [cytosol] + Lithocholic acid-3glucuronide, CDCA-3G [cytosol] -> ADP [cytosol] + H+ [cytosol] + Pi [cytosol] + Lithocholic acid-3glucuronide, CDCA-3G [extracellular]
   Genes: ABCC2 or ABCB11 or ABCC3 or ABCG2
   Evidence: PMID 10529008, 25210150 Closed in the default model.

3468. Glucuronidated Compound Transport (LCA-3G)
   Lithocholic acid-3glucuronide, CDCA-3G [cytosol] -> Lithocholic acid-3glucuronide, CDCA-3G [endoplasmic reticulum] Closed in the default model.

3469. Bile salt transport (hyodeoxycholic acid)
   hyodeoxycholate [cytosol] -> hyodeoxycholate [endoplasmic reticulum]
   Evidence: PMID 15975683 Closed in the default model.

3470. 1A25HVITD2tm
   1-alpha,25-dihydroxyvitamin D2 [mitochondria] -> 1-alpha,25-dihydroxyvitamin D2 [cytosol] Closed in the default model.

3471. 1A25HVITD2t
   1-alpha,25-dihydroxyvitamin D2 [cytosol] -> 1-alpha,25-dihydroxyvitamin D2 [extracellular] Closed in the default model.

3472. Htmi
   H+ [inner mitochondria] -> H+ [mitochondria]
   Genes: SLC25A14 or UCP1 or SLC25A27 or UCP3 or UCP2 Closed in the default model.

3473. MAR10023
   biomass [cytosol] -> biomass [extracellular]

3474. acyl-CoA pool transport (Cytosol to Peroxisome)
   acyl-CoA pool [cytosol] <-> acyl-CoA pool [peroxisome]

3475. TAG-chylomicron pool transport (Cytosol to Extracellular)
   TAG-chylomicron pool [cytosol] -> TAG-chylomicron pool [extracellular] Closed in the default model.

3476. TAG-chylomicron pool transport (Cytosol to Lysosome)
   TAG-chylomicron pool [cytosol] -> TAG-chylomicron pool [lysosome] Closed in the default model.

3477. 1,2-diacylglycerol-LD-PC pool transport(Cytosol to Golgi apparatus)
   1,2-diacylglycerol-LD-PC pool [cytosol] <-> 1,2-diacylglycerol-LD-PC pool [Golgi apparatus]

3478. 1,2-diacylglycerol-LD-PC pool transport(Cytosol to Nucleus)
   1,2-diacylglycerol-LD-PC pool [cytosol] <-> 1,2-diacylglycerol-LD-PC pool [nucleus]

3479. 1,2-diacylglycerol-LD-PC pool transport(Cytosol to Extracellular)
   1,2-diacylglycerol-LD-PC pool [cytosol] -> 1,2-diacylglycerol-LD-PC pool [extracellular] Closed in the default model.

3480. 1,2-diacylglycerol-LD-PI pool transport(Cytosol to Extracellular)
   1,2-diacylglycerol-LD-PI pool [cytosol] -> 1,2-diacylglycerol-LD-PI pool [nucleus] Closed in the default model.

3481. CDP-diacylglycerol-CL pool transport(Cytosol to Mitochondria)
   CDP-diacylglycerol-CL pool [cytosol] <-> CDP-diacylglycerol-CL pool [mitochondria]

3482. fatty acid-chylomicron pool transport(Cytosol to Extracellular)
   fatty acid-chylomicron pool [cytosol] -> fatty acid-chylomicron pool [extracellular] Closed in the default model.

3483. fatty acid-VLDL pool transport(Cytosol to Extracellular)
   fatty acid-VLDL pool [cytosol] -> fatty acid-VLDL pool [extracellular] Closed in the default model.

3484. phosphatidate-LD-PI pool transport(Cytosol to Mitochondria)
   phosphatidate-LD-PI pool [cytosol] -> phosphatidate-LD-PI pool [mitochondria] Closed in the default model.

3485. phosphatidate-LD-PI pool transport(Cytosol to Endoplasmic reticulum)
   phosphatidate-LD-PI pool [cytosol] <-> phosphatidate-LD-PI pool [endoplasmic reticulum]

3486. protein transport (Cytosol to Endoplasmic reticulum)
   [protein] [cytosol] <-> [protein] [endoplasmic reticulum]

3487. N-formyl-L-glutamate transport (Cytosol to Extracellular)
   N-formyl-L-glutamate [cytosol] -> N-formyl-L-glutamate [extracellular] Closed in the default model.

3488. MAR10100
   ATP [cytosol] + H2O [cytosol] + taurodehydrocholic acid [cytosol] -> ADP [cytosol] + H+ [cytosol] + Pi [cytosol] + taurodehydrocholic acid [extracellular]
   Genes: ABCB11 or ABCC3
   Evidence: PMID 17404808, 19498215 Closed in the default model.

3489. MAR10101
   ATP [cytosol] + H2O [cytosol] + taurohyocholic acid [cytosol] -> ADP [cytosol] + H+ [cytosol] + Pi [cytosol] + taurohyocholic acid [extracellular]
   Genes: ABCB11 or ABCC3
   Evidence: PMID 17404808, 19498215 Closed in the default model.

3490. MAR10102
   ATP [cytosol] + H2O [cytosol] + glycohyocholic acid [cytosol] -> ADP [cytosol] + H+ [cytosol] + Pi [cytosol] + glycohyocholic acid [extracellular]
   Genes: ABCB11 or ABCC3
   Evidence: PMID 17404808, 19498215 Closed in the default model.

3491. MAR10109
   ATP [cytosol] + H2O [cytosol] + glycodehydrocholic acid [cytosol] -> ADP [cytosol] + H+ [cytosol] + Pi [cytosol] + glycodehydrocholic acid [extracellular]
   Genes: ABCB11 or ABCC3
   Evidence: PMID 17404808, 19498215 Closed in the default model.

3492. MAR10117
   ATP [cytosol] + H2O [cytosol] + tauro-omega-muricholic acid [cytosol] -> ADP [cytosol] + H+ [cytosol] + Pi [cytosol] + tauro-omega-muricholic acid [extracellular]
   Genes: ABCB11 or ABCC3
   Evidence: PMID 17404808, 19498215 Closed in the default model.

3493. MAR10126
   ATP [cytosol] + H2O [cytosol] + glycohyodeoxycholic acid [cytosol] -> ADP [cytosol] + H+ [cytosol] + Pi [cytosol] + glycohyodeoxycholic acid [extracellular]
   Genes: ABCB11 or ABCC3
   Evidence: PMID 17404808, 19498215 Closed in the default model.

3494. MAR00025
   activation-ppara [nucleus] -> activation-ppara [cytosol]
   Genes: ME1 or TRIB3 or SULT2A1 or HMGCS1 or G0S2 or SLC27A1 or GLIPR1 or RGL1 or TNFRSF21 or TIAM2 or PLIN2 or NPAS2 or TXNRD1
   Evidence: PMID 12505311, 14999402, 19710929, 17604218, 16476485, 18288277, 16503871, 10529898, 11330046 Closed in the default model.

3495. MAR00030
   activation-ppara [cytosol] -> activation-ppara [nucleus]
   Genes: PDK4 or ABCB4 or FAS or SREBF1 or SCD or PLTP or SULT2A1 or CBX1 or CPT1A or APOA5 or EHHADH or ACADM or APOA1 or SLC27A1 or HMGCS2 or FADS2 or CD36 or MTTP or PLIN2 or FADS1 or ACSL1 or UGT2B4 or CPT2 or APOA2 or ACOX1 or FABP1 or ABCA1 or PLIN1 or PEX11A or SLC27A4 or GPD1 or ANGPTL4 or FASN or LPL or CIDEA or PNPLA2 or DGAT1 or PDIA2 or CYP4A11 or ACACA
   Evidence: PMID 12505311, 14999402, 19710929, 17604218, 16476485, 18288277, 16503871, 10529898, 11330046 Closed in the default model.

3496. MAR01592
   7alpha,12alpha-dihydroxycholest-4-en-3-one [endoplasmic reticulum] + ATP [endoplasmic reticulum] + H2O [endoplasmic reticulum] -> 7alpha,12alpha-dihydroxycholest-4-en-3-one [cytosol] + ADP [endoplasmic reticulum] + H+ [endoplasmic reticulum] + Pi [endoplasmic reticulum]
   Evidence: PMID 12543708 Closed in the default model.

3497. MAR01593
   7alpha,12alpha-dihydroxycholest-4-en-3-one [cytosol] -> 7alpha,12alpha-dihydroxycholest-4-en-3-one [endoplasmic reticulum]
   Evidence: PMID 12543708 Closed in the default model.

3498. Transport of 7Alpha, 12Alpha-Dihydroxycholest-4-En-3-One, Active Transport
   7alpha,12alpha-dihydroxycholest-4-en-3-one [cytosol] + ATP [cytosol] + H2O [cytosol] -> ADP [cytosol] + H+ [cytosol] + Pi [cytosol] + 7alpha,12alpha-dihydroxycholest-4-en-3-one [extracellular]
   Genes: ABCB11 or ABCC3 or ABCC11
   Evidence: PMID 19498215 Closed in the default model.

3499. MAR09581
   guanidine [cytosol] -> guanidine [extracellular]
   Genes: SLC22A3 or SLC22A1 Closed in the default model.

3500. MAR09582
   guanidine [extracellular] + H+ [extracellular] -> guanidine [cytosol] + H+ [cytosol]
   Genes: SLC47A1 or SLC47A2 Closed in the default model.

3501. MAR09583
   metformin [cytosol] -> metformin [extracellular]
   Genes: SLC22A2 or SLC22A1 Closed in the default model.

3502. MAR09584
   H+ [extracellular] + metformin [extracellular] -> H+ [cytosol] + metformin [cytosol]
   Genes: SLC47A1 or SLC47A2 Closed in the default model.

3503. MAR00018
   cholesterol [cytosol] <-> cholesterol [extracellular]
   Genes: NPC1L1

3504. MAR00019
   cholesterol-ester pool [extracellular] -> cholesterol-ester pool [lysosome]
   Genes: SCARB1 Closed in the default model.

3505. MAR03597
   cholesterol-ester pool [lysosome] -> cholesterol-ester pool [endoplasmic reticulum] Closed in the default model.

3506. MAR00020
   cholesterol-ester pool [cytosol] <-> cholesterol-ester pool [endoplasmic reticulum]

3507. MAR00444
   glycerol [cytosol] -> glycerol [extracellular]
   Genes: AQP7 or AQP3 or AQP7B
   Evidence: PMID 9124577 Closed in the default model.

3508. Water And Glycerol Transport by Aqp
   glycerol [extracellular] + H2O [extracellular] <-> glycerol [cytosol] + H2O [cytosol]
   Genes: AQP9 or AQP10 or AQP7 or AQP3

3509. MAR00446
   glycerol [cytosol] <-> glycerol [mitochondria]
   Evidence: PMID 9124577

3510. MAR00469
   ATP [cytosol] + H2O [cytosol] + PE-LD pool [cytosol] -> ADP [cytosol] + H+ [cytosol] + PE-LD pool [extracellular] + Pi [cytosol]
   Evidence: PMID 12663868, 16622704, 17404808 Closed in the default model.

3511. Phosphatidylethanolamine Flippase, EC 3.6.3.1
   ATP [cytosol] + H2O [cytosol] + PE-LD pool [extracellular] -> ADP [cytosol] + H+ [cytosol] + PE-LD pool [cytosol] + Pi [cytosol]
   Genes: ABCB4 or ATP8A1 or ATP10A
   Evidence: PMID 10198212, 10856717, 11353404 Closed in the default model.

3512. MAR08528
   PE-LD pool [cytosol] -> PE-LD pool [mitochondria] Closed in the default model.

3513. MAR00464
   PE-LD pool [cytosol] -> PE-LD pool [endoplasmic reticulum] Closed in the default model.

3514. Phosphatidylethanolamine Flippase, EC 3.6.3.1
   ATP [cytosol] + H2O [cytosol] + PE-LD pool [cytosol] -> ADP [cytosol] + H+ [cytosol] + PE-LD pool [mitochondria] + Pi [cytosol]
   Genes: ATP8A1 or ATP10A
   Evidence: PMID 10198212, 10856717, 11353404 Closed in the default model.

3515. Phosphatidylethanolamine Transport, EC 2.3.1.12
   PE-LD pool [extracellular] -> PE-LD pool [cytosol]
   Evidence: PMID 11591435, 12814641, 15599942, 1679347, 7487879, 8188243 Closed in the default model.

3516. MAR01910
   ATP [endoplasmic reticulum] + cholesterol [endoplasmic reticulum] + H2O [endoplasmic reticulum] -> ADP [endoplasmic reticulum] + cholesterol [cytosol] + H+ [endoplasmic reticulum] + Pi [endoplasmic reticulum]
   Evidence: PMID 15209530 Closed in the default model.

3517. MAR01911
   ATP [cytosol] + cholesterol [cytosol] + H2O [cytosol] -> ADP [cytosol] + cholesterol [extracellular] + H+ [cytosol] + Pi [cytosol]
   Genes: (ABCG5 and ABCG8) or ABCA1 or ABCG1
   Evidence: PMID 12663868, 16622704, 17404808 Closed in the default model.

3518. MAR01919, EC 2.8.2.2
   cholesterol + PAPS -> cholesterol-sulfate + H+ + PAP  (cytosol)
   Genes: SULT2B1 or SULT1A3

3519. MAR07949
   cholesterol-sulfate [cytosol] -> cholesterol-sulfate [endoplasmic reticulum] Closed in the default model.

3520. Transport of Cholesterol Sulfate, Extracellular Space, within Lipoproteins
   cholesterol-sulfate [cytosol] -> cholesterol-sulfate [extracellular]
   Evidence: PMID 10998465

3521. MAR01915
   cholesterol [cytosol] -> cholesterol [mitochondria] Closed in the default model.

3522. MAR05046
   cholesterol [lysosome] <-> cholesterol [mitochondria]
   Genes: STARD3

3523. MAR01917
   cholesterol [cytosol] <-> cholesterol [lysosome]
   Genes: HDLBP or NPC1

3524. MAR05045
   cholesterol [lysosome] -> cholesterol [endoplasmic reticulum] Closed in the default model.

3525. MAR01530
   cholesterol [cytosol] <-> cholesterol [endoplasmic reticulum]

3526. Cholesterol Intracellular Transport
   cholesterol [endoplasmic reticulum] -> cholesterol [mitochondria]
   Evidence: PMID 12370263, 12770731 Closed in the default model.

3527. ATP-Binding Cassette (ABC) Tcdb:3.A.1.204.5
   ATP [endoplasmic reticulum] + cholesterol [endoplasmic reticulum] + H2O [endoplasmic reticulum] -> ADP [endoplasmic reticulum] + cholesterol [extracellular] + H+ [endoplasmic reticulum] + Pi [endoplasmic reticulum]
   Genes: ABCG5 and ABCG8
   Evidence: PMID 15209530 Closed in the default model.

3528. MAR01916
   cholesterol [cytosol] <-> cholesterol [Golgi apparatus]
   Genes: HDLBP or NPC1

3529. MAR08661
   ATP [cytosol] + cholesterol [Golgi apparatus] + H2O [cytosol] -> ADP [cytosol] + cholesterol [cytosol] + H+ [cytosol] + Pi [cytosol]
   Genes: ABCA1

3530. MAR04321
   fructose [cytosol] <-> fructose [extracellular]
   Genes: SLC2A9 or SLC2A11 or SLC2A8 or SLC2A5 or SLC2A2 or SLC2A7
   Evidence: PMID 12750891

3531. MAR08872
   fructose [extracellular] + Na+ [extracellular] -> fructose [cytosol] + Na+ [cytosol]
   Genes: SLC5A9 Closed in the default model.

3532. MAR04844, EC 2.3.1.85
   adenosine [cytosol] + inosine [extracellular] -> adenosine [extracellular] + inosine [cytosol]
   Genes: FASN
   Evidence: PMID 1550832, 8438778 Closed in the default model.

3533. MAR04845
   adenosine [extracellular] + Na+ [extracellular] -> adenosine [cytosol] + Na+ [cytosol]
   Genes: SLC28A2 or SLC28A1 or SLC28A3
   Evidence: PMID 12856181, 10772724 Closed in the default model.

3534. MAR05032
   adenosine [cytosol] -> adenosine [extracellular]
   Genes: SLC29A1 or SLC29A4 or SLC29A2
   Evidence: PMID 12838422, 12006583, 14747464, 16595656, 17187757, 17279066, 7479738 Closed in the default model.

3535. MAR06355
   adenosine [extracellular] + 2 Na+ [extracellular] -> adenosine [cytosol] + 2 Na+ [cytosol]
   Genes: SLC28A3
   Evidence: PMID 12856181 Closed in the default model.

3536. MAR05031
   adenosine [cytosol] <-> adenosine [mitochondria]
   Genes: SLC29A1
   Evidence: PMID 12838422, 12006583, 14747464, 16595656, 17187757, 17279066, 7479738

3537. MAR07714
   adenosine [cytosol] -> adenosine [lysosome]
   Genes: SLC29A3 Closed in the default model.

3538. Adenosine Transport Cnt3
   adenosine [extracellular] + H+ [extracellular] -> adenosine [cytosol] + H+ [cytosol]
   Genes: SLC29A4 or SLC28A3 Closed in the default model.

3539. MAR05042
   inosine [cytosol] -> inosine [extracellular]
   Genes: SLC29A1 or SLC29A2
   Evidence: PMID 12838422, 12006583, 14747464, 16595656, 17187757, 17279066, 7479738 Closed in the default model.

3540. MAR06353
   inosine [extracellular] + Na+ [extracellular] -> inosine [cytosol] + Na+ [cytosol]
   Genes: SLC28A2 or SLC28A3
   Evidence: PMID 12856181, 10772724 Closed in the default model.

3541. Inosine Transport in via Proton Symport, Reversible
   H+ [extracellular] + inosine [extracellular] <-> H+ [cytosol] + inosine [cytosol]
   Genes: SLC28A3

3542. MAR06357
   inosine [extracellular] + 2 Na+ [extracellular] -> inosine [cytosol] + 2 Na+ [cytosol]
   Genes: SLC28A3
   Evidence: PMID 12856181 Closed in the default model.

3543. MAR04861
   inositol [cytosol] -> inositol [extracellular]
   Genes: SLC2A13
   Evidence: PMID 10785372, 1313850, 1992775, 3085711, 7822436, 8240303 Closed in the default model.

3544. MAR08911
   inositol [extracellular] + Na+ [extracellular] -> inositol [cytosol] + Na+ [cytosol]
   Genes: SLC5A3

3545. MAR04860
   inositol [cytosol] -> inositol [endoplasmic reticulum]
   Evidence: PMID 10785372, 1313850, 1992775, 3085711, 7822436, 8240303 Closed in the default model.

3546. MAR08912
   inositol [extracellular] + 2 Na+ [extracellular] -> inositol [cytosol] + 2 Na+ [cytosol]
   Genes: SLC5A11 or SLC5A3

3547. MAR09611
   H+ [extracellular] + inositol [extracellular] -> H+ [cytosol] + inositol [cytosol]
   Genes: SLC2A13 Closed in the default model.

3548. MAR04958
   ribose [cytosol] <-> ribose [extracellular]
   Evidence: PMID 15234337

3549. Ribose Transport in via Proton Symporter
   H+ [extracellular] + ribose [extracellular] -> H+ [cytosol] + ribose [cytosol]
   Evidence: PMID 15234337 Closed in the default model.

3550. MAR04983
   Na+ [extracellular] + thymidine [extracellular] -> Na+ [cytosol] + thymidine [cytosol]
   Genes: SLC28A1
   Evidence: PMID 12856181, 10772724 Closed in the default model.

3551. MAR05034
   thymidine [cytosol] <-> thymidine [extracellular]
   Genes: SLC29A1 or SLC29A2
   Evidence: PMID 12838422, 12006583, 14747464, 16595656, 17187757, 17279066, 7479738

3552. MAR06356
   2 Na+ [extracellular] + thymidine [extracellular] -> 2 Na+ [cytosol] + thymidine [cytosol]
   Genes: SLC28A3
   Evidence: PMID 12856181 Closed in the default model.

3553. MAR05033
   thymidine [cytosol] <-> thymidine [mitochondria]
   Genes: SLC29A1
   Evidence: PMID 12838422, 12006583, 14747464, 16595656, 17187757, 17279066, 7479738

3554. MAR07726
   thymidine [cytosol] -> thymidine [lysosome]
   Genes: SLC29A3 Closed in the default model.

3555. Thymidine Transport in via Proton Symport Reversible
   H+ [extracellular] + thymidine [extracellular] -> H+ [cytosol] + thymidine [cytosol]
   Genes: SLC28A3 Closed in the default model.

3556. MAR04989
   nicotinate [cytosol] <-> nicotinate [extracellular]
   Evidence: PMID 17928533

3557. Transport of Nicotinate
   H+ [extracellular] + nicotinate [extracellular] -> H+ [cytosol] + nicotinate [cytosol]
   Genes: SLC22A13
   Evidence: PMID 18411268, 15728713 Closed in the default model.

3558. Nicotinate Transport by Smct1
   Na+ [extracellular] + nicotinate [extracellular] -> Na+ [cytosol] + nicotinate [cytosol]
   Genes: SLC5A8 Closed in the default model.

3559. MAR04992
   creatine [cytosol] <-> creatine [extracellular]
   Genes: SLC6A8
   Evidence: PMID 11165387, 12110547, 12145274, 15918910, 3896131, 9386672

3560. MAR08429
   creatine [extracellular] + 2 Na+ [extracellular] -> creatine [cytosol] + 2 Na+ [cytosol]
   Genes: SLC6A8

3561. MAR08428
   creatine [cytosol] -> creatine [mitochondria] Closed in the default model.

3562. MAR05003
   cytidine [cytosol] <-> cytidine [extracellular]
   Genes: SLC29A1 or SLC29A2
   Evidence: PMID 12838422, 12006583, 14747464, 16595656, 17187757, 17279066, 7479738

3563. MAR05038
   cytidine [extracellular] + Na+ [extracellular] -> cytidine [cytosol] + Na+ [cytosol]
   Genes: SLC28A1
   Evidence: PMID 12856181, 10772724 Closed in the default model.

3564. MAR07723
   cytidine [cytosol] <-> cytidine [mitochondria]
   Genes: SLC29A1

3565. MAR08447
   cytidine [cytosol] -> cytidine [nucleus] Closed in the default model.

3566. MAR07722
   cytidine [cytosol] -> cytidine [lysosome]
   Genes: SLC29A3 Closed in the default model.

3567. MAR06361
   cytidine [extracellular] + 2 Na+ [extracellular] -> cytidine [cytosol] + 2 Na+ [cytosol]
   Genes: SLC28A3
   Evidence: PMID 12856181 Closed in the default model.

3568. Cytidine Transport in via Proton Symport, Reversible
   cytidine [extracellular] + H+ [extracellular] -> cytidine [cytosol] + H+ [cytosol]
   Genes: SLC28A3 Closed in the default model.

3569. MAR05008
   deoxyuridine [cytosol] <-> deoxyuridine [extracellular]
   Genes: SLC29A1 or SLC29A2
   Evidence: PMID 12838422, 12006583, 14747464, 16595656, 17187757, 17279066, 7479738

3570. MAR06352
   deoxyuridine [extracellular] + Na+ [extracellular] -> deoxyuridine [cytosol] + Na+ [cytosol]
   Genes: SLC28A2 or SLC28A1 or SLC28A3
   Evidence: PMID 12856181, 10772724 Closed in the default model.

3571. MAR08868
   deoxyuridine [cytosol] -> deoxyuridine [nucleus] Closed in the default model.

3572. MAR06362
   deoxyuridine [extracellular] + 2 Na+ [extracellular] -> deoxyuridine [cytosol] + 2 Na+ [cytosol]
   Genes: SLC28A3
   Evidence: PMID 12856181 Closed in the default model.

3573. MAR05013
   spermine [cytosol] -> spermine [extracellular]
   Genes: SLC22A1
   Evidence: PMID 1526979 Closed in the default model.

3574. Spermine Transport via Proton Antiport
   H+ [cytosol] + spermine [extracellular] <-> H+ [extracellular] + spermine [cytosol]
   Evidence: PMID 21749716

3575. MAR05021
   ascorbate [extracellular] + Na+ [extracellular] -> ascorbate [cytosol] + Na+ [cytosol]
   Genes: SLC23A2 or SLC23A1
   Evidence: PMID 14977409 Closed in the default model.

3576. MAR08618
   ascorbate [cytosol] <-> ascorbate [extracellular]

3577. MAR06275
   ascorbate [extracellular] + 2 Na+ [extracellular] -> ascorbate [cytosol] + 2 Na+ [cytosol]
   Genes: SLC23A2 or SLC23A1
   Evidence: PMID 12845532 Closed in the default model.